One subsystem of SRR9222247.asm1 (Gibbons-Lab/2021_microbiome_course_data), a genome-scale metabolic model of an organism or community that the file does not name: 30 reactions and 44 genes.
The model file names no subsystems; reactions are grouped by the subsystem or pathway that their identifiers have in BiGG, VMH, KEGG or MetaCyc, so a group may be only a fragment of its pathway.

1. 6-phospho-beta-glucosidase, EC 3.2.1.86
   H2O + Salicin 6-phosphate <=> 2-(Hydroxymethyl)phenol + D-Glucose 6-phosphate  (cytosol)
   Genes: k79_56_105

2. Glucose-6-phosphate phosphatase, EC 3.1.3.58, 3.1.3.9
   D-Glucose 6-phosphate + H2O => D-Glucose + Phosphate  (cytosol)
   Genes: k79_42_105 or k79_46_44 or k79_8_31

3. Aldose 1-epimerase (glucose)
   D-Glucose (glc__bD_c) <=> D-Glucose (glc__D_c)  (cytosol)
   Genes: k79_48_52

4. GalMr_2
   Alpha D-glucose <=> D-Glucose  (cytosol)
   Genes: k79_0_8

5. Hexokinase (D-glucose:ATP), EC 2.7.1.1, 2.7.1.2
   ATP + D-Glucose => ADP + D-Glucose 6-phosphate + H+  (cytosol)
   Genes: k79_46_13 or k79_71_24 or k79_73_95 or k79_8_31

6. Glucose-6-phosphate isomerase, EC 5.3.1.9
   D-Glucose 6-phosphate <=> D-Fructose 6-phosphate  (cytosol)
   Genes: k79_24_21

7. Glucose 6 phosphate isomerase, EC 5.3.1.9
   Beta D glucose 6 phosphate <=> D-Fructose 6-phosphate  (cytosol)
   Genes: k79_24_21

8. Phosphofructokinase, EC 2.7.1.11
   ATP + D-Fructose 6-phosphate => ADP + D-Fructose 1,6-bisphosphate + H+  (cytosol)
   Genes: k79_71_84 or k79_77_47

9. Fructose-bisphosphate aldolase, EC 4.1.2.13
   D-Fructose 1,6-bisphosphate <=> Dihydroxyacetone phosphate + Glyceraldehyde 3-phosphate  (cytosol)
   Genes: k79_73_13 or k79_85_23

10. Triose-phosphate isomerase, EC 5.3.1.1
   Dihydroxyacetone phosphate <=> Glyceraldehyde 3-phosphate  (cytosol)
   Genes: k79_75_87 or k79_75_88 or k79_93_45

11. Glyceraldehyde-3-phosphate dehydrogenase, EC 1.2.1.12, 1.2.1.59
   Glyceraldehyde 3-phosphate + NAD+ + Phosphate <=> 3-Phospho-D-glyceroyl phosphate + H+ + NADH  (cytosol)
   Genes: k79_75_85

12. Glyceraldehyde-3-phosphate dehydrogenase (NAD(P)+) (phosphorylating), EC 1.2.1.13, 1.2.1.59
   3-Phospho-D-glyceroyl phosphate + H+ + NADPH => Glyceraldehyde 3-phosphate + NADP+ + Phosphate  (cytosol)
   Genes: k79_75_85

13. Phosphoglycerate kinase, EC 2.7.2.3
   3-Phospho-D-glycerate + ATP <=> 3-Phospho-D-glyceroyl phosphate + ADP  (cytosol)
   Genes: k79_75_87

14. Fructose-bisphosphatase, EC 3.1.3.11
   D-Fructose 1,6-bisphosphate + H2O => D-Fructose 6-phosphate + Phosphate  (cytosol)
   Genes: k79_75_2 or k79_86_37 or k79_92_52

15. Glucose-6-phosphateisomerase,glycosome
   Alpha-D-glucose 6 phosphate <=> D-Fructose 6-phosphate  (cytosol)
   Genes: k79_24_21

16. Alcohol dehydrogenase (ethanol, NADP), EC 1.1.1.1, 1.1.1.184, 1.1.1.2, 1.1.1.21, 1.1.1.71
   Ethanol + NADP+ <=> Acetaldehyde + H+ + NADPH  (cytosol)
   Genes: k79_44_20 or k79_56_102

17. Enolase, EC 4.2.1.11
   D-Glycerate 2-phosphate <=> H2O + Phosphoenolpyruvate  (cytosol)
   Genes: k79_105_27

18. Pyruvate kinase, EC 2.7.1.40
   ADP + H+ + Phosphoenolpyruvate => ATP + Pyruvate  (cytosol)
   Genes: k79_71_83 or k79_75_227

19. L-lactate dehydrogenase, EC 1.1.1.27
   L-Lactate + NAD+ <=> H+ + NADH + Pyruvate  (cytosol)
   Genes: k79_56_33 or k79_56_73 or k79_73_94

20. Pyruvate dehydrogenase, EC 1.2.1.51, 1.2.4.1, 1.8.1.4, 2.3.1.12
   CoA + NAD+ + Pyruvate => Acetyl-CoA + CO2 + NADH  (cytosol)
   Genes: k79_48_43 or k79_75_173

21. Pyruvate-ferredoxin oxidoreductase, EC 1.2.7.1, 1.2.7.11
   CoA + 2 Oxidized ferredoxin + Pyruvate => Acetyl-CoA + CO2 + 2 Reduced ferredoxin + H+  (cytosol)
   Genes: k79_64_23

22. Phosphoenolpyruvate synthase, EC 2.7.9.2
   ATP + H2O + Pyruvate => AMP + 2 H+ + Phosphoenolpyruvate + Phosphate  (cytosol)
   Genes: k79_71_73

23. Glucose-1-phosphatase, EC 3.1.3.10
   D-Glucose 1-phosphate + H2O => D-Glucose + Phosphate  (cytosol)
   Genes: k79_86_37

24. Glucose-1-phosphatase, EC 3.1.3.10
   D-Glucose 1-phosphate + H2O => D-Glucose + Phosphate  (periplasm)
   Genes: k79_78_72

25. Glucose-1-phosphate adenylyltransferase, EC 2.7.7.27
   ATP + D-Glucose 1-phosphate + H+ => ADPglucose + Diphosphate  (cytosol)
   Genes: k79_17_32 or k79_48_18 or k79_48_19 or k79_64_24

26. Glucokinase/hexokinase (glc-A)
   ATP + Alpha D-glucose => ADP + Alpha-D-glucose 6 phosphate + H+  (cytosol)
   Genes: k79_71_24 or k79_8_31

27. Phosphoglucomutase, EC 5.4.2.2, 5.4.2.5
   D-Glucose 1-phosphate <=> Alpha-D-glucose 6 phosphate  (cytosol)
   Genes: k79_0_9

28. Phosphoglycerate mutase, EC 5.4.2.1, 5.4.2.11, 5.4.2.12
   D-Glycerate 2-phosphate <=> 3-Phospho-D-glycerate  (cytosol)
   Genes: k79_105_26 or k79_99_4

29. 1,4-alpha-glucan branching enzyme (glycogen -> bglycogen), EC 2.4.1.18
   Glycogen C6H10O5 => Branching glycogen  (cytosol)
   Genes: k79_48_20 or k79_64_5

30. Glycogen debranching enzyme (bglycogen -> glycogen), EC 2.4.1.18
   Branching glycogen => Glycogen C6H10O5  (cytosol)
   Genes: k79_64_5 or k79_99_66

Genes: k79_56_105, k79_44_20, k79_56_102, k79_105_27, k79_73_13, k79_85_23, k79_75_2, k79_86_37, k79_92_52, k79_78_72, k79_24_21, k79_42_105, k79_46_44, k79_8_31, k79_48_52, k79_75_85, k79_48_20, k79_64_5, k79_99_66, k79_17_32, k79_48_18, k79_48_19, k79_64_24, k79_71_24, k79_0_8, k79_46_13, k79_73_95, k79_56_33, k79_56_73, k79_73_94, k79_48_43, k79_75_173, k79_71_84, k79_77_47, k79_0_9, k79_75_87, k79_105_26, k79_99_4, k79_64_23, k79_71_73, k79_71_83, k79_75_227, k79_75_88, k79_93_45

Subsystem: Glycolysis / Gluconeogenesis